One subsystem of all_models_refined (auz107/DS_Lab), a genome-scale metabolic model of Escherichia coli: 9 reactions and 8 genes.

1. Aminoacetone:oxygen oxidoreductase(deaminating)(flavin-containing), EC 1.4.3.21, 1.4.3.4, 1.4.3.6
   Aminoacetone + H2O + O2 -> Hydrogen peroxide + Methylglyoxal + Ammonium  (cytosol)

2. aldose reductase (methylglyoxal), EC 1.1.1, 1.1.1.-
   H+ + Methylglyoxal + NADPH -> Acetol + NADP+  (cytosol)
   Genes: dkgA [b3012] or dkgB [b0207] or yeaE [b1781] or gpr [b3001]

3. glyoxalase III, EC 4.2.1.130
   H2O + Methylglyoxal -> H+ + D-Lactate  (cytosol)

4. D-Lactaldehyde:NAD+ 1-oxidoreductase, EC 1.1.1.78, 1.1.1.79
   H+ + Methylglyoxal + NADH -> D-Lactaldehyde + NAD+  (cytosol)
   Genes: gldA [b3945]

5. lacaldehyde reductase (R-propane-1,2-diol forming), EC 1.1.1.77
   H+ + D-Lactaldehyde + NADH <-> (R)-Propane-1,2-diol + NAD+  (cytosol)

6. L-Lactaldehyde:NADP+ 1-oxidoreductase, EC 1.1.1.283, 1.2.1.49
   H+ + Methylglyoxal + NADPH -> L-Lactaldehyde + NADP+  (cytosol)

7. lactoylglutathione lyase, EC 4.4.1.5
   Reduced glutathione + Methylglyoxal -> (R)-S-Lactoylglutathione  (cytosol)
   Genes: gloA [b1651]

8. hydroxyacylglutathione hydrolase, EC 3.1.2.6
   H2O + (R)-S-Lactoylglutathione -> Reduced glutathione + H+ + D-Lactate  (cytosol)
   Genes: gloB [b0212]

9. methylglyoxal synthase, EC 4.2.3.3
   Dihydroxyacetone phosphate -> Methylglyoxal + Phosphate  (cytosol)
   Genes: mgsA [b0963]

Subsystem: Methylglyoxal Metabolism